Glycolysis / Gluconeogenesis in an organism or community that the file does not name
Subsystem of SRR9222236.asm1 (Gibbons-Lab/2021_microbiome_course_data), a genome-scale metabolic model of an organism or community that the file does not name. It holds 30 reactions and 44 genes.
The model file names no subsystems; reactions are grouped by the subsystem or pathway that their identifiers have in BiGG, VMH, KEGG or MetaCyc, so a group may be only a fragment of its pathway.

1. 6-phospho-beta-glucosidase, EC 3.2.1.86
   H2O + Salicin 6-phosphate ⇌ 2-(Hydroxymethyl)phenol + D-Glucose 6-phosphate  (cytosol)
   Genes: k79_68_105

2. Glucose-6-phosphate phosphatase, EC 3.1.3.58, 3.1.3.9
   D-Glucose 6-phosphate + H2O → D-Glucose + Phosphate  (cytosol)
   Genes: k79_23_78 or k79_37_21 or k79_71_1

3. Aldose 1-epimerase (glucose)
   D-Glucose (glc__bD_c) ⇌ D-Glucose (glc__D_c)  (cytosol)
   Genes: k79_74_52

4. GalMr_2
   Alpha D-glucose ⇌ D-Glucose  (cytosol)
   Genes: k79_3_8

5. Hexokinase (D-glucose:ATP), EC 2.7.1.1, 2.7.1.2
   ATP + D-Glucose → ADP + D-Glucose 6-phosphate + H+  (cytosol)
   Genes: k79_105_13 or k79_18_24 or k79_71_1 or k79_77_95

6. Glucose-6-phosphate isomerase, EC 5.3.1.9
   D-Glucose 6-phosphate ⇌ D-Fructose 6-phosphate  (cytosol)
   Genes: k79_96_21

7. Glucose 6 phosphate isomerase, EC 5.3.1.9
   Beta D glucose 6 phosphate ⇌ D-Fructose 6-phosphate  (cytosol)
   Genes: k79_96_21

8. Phosphofructokinase, EC 2.7.1.11
   ATP + D-Fructose 6-phosphate → ADP + D-Fructose 1,6-bisphosphate + H+  (cytosol)
   Genes: k79_39_12 or k79_72_47

9. Fructose-bisphosphate aldolase, EC 4.1.2.13
   D-Fructose 1,6-bisphosphate ⇌ Dihydroxyacetone phosphate + Glyceraldehyde 3-phosphate  (cytosol)
   Genes: k79_106_23 or k79_77_13

10. Triose-phosphate isomerase, EC 5.3.1.1
   Dihydroxyacetone phosphate ⇌ Glyceraldehyde 3-phosphate  (cytosol)
   Genes: k79_129_45 or k79_32_87 or k79_32_88

11. Glyceraldehyde-3-phosphate dehydrogenase, EC 1.2.1.12, 1.2.1.59
   Glyceraldehyde 3-phosphate + Nicotinamide adenine dinucleotide + Phosphate ⇌ 3-Phospho-D-glyceroyl phosphate + H+ + Nicotinamide adenine dinucleotide - reduced  (cytosol)
   Genes: k79_32_85

12. Glyceraldehyde-3-phosphate dehydrogenase (NAD(P)+) (phosphorylating), EC 1.2.1.13, 1.2.1.59
   3-Phospho-D-glyceroyl phosphate + H+ + Nicotinamide adenine dinucleotide phosphate - reduced → Glyceraldehyde 3-phosphate + Nicotinamide adenine dinucleotide phosphate + Phosphate  (cytosol)
   Genes: k79_32_85

13. Phosphoglycerate kinase, EC 2.7.2.3
   3-Phospho-D-glycerate + ATP ⇌ 3-Phospho-D-glyceroyl phosphate + ADP  (cytosol)
   Genes: k79_32_87

14. Fructose-bisphosphatase, EC 3.1.3.11
   D-Fructose 1,6-bisphosphate + H2O → D-Fructose 6-phosphate + Phosphate  (cytosol)
   Genes: k79_100_37 or k79_32_2 or k79_42_52

15. Glucose-6-phosphateisomerase,glycosome
   Alpha-D-glucose 6 phosphate ⇌ D-Fructose 6-phosphate  (cytosol)
   Genes: k79_96_21

16. Alcohol dehydrogenase (ethanol, NADP), EC 1.1.1.1, 1.1.1.184, 1.1.1.2, 1.1.1.21, 1.1.1.71
   Ethanol + Nicotinamide adenine dinucleotide phosphate ⇌ Acetaldehyde + H+ + Nicotinamide adenine dinucleotide phosphate - reduced  (cytosol)
   Genes: k79_68_102 or k79_70_20

17. Enolase, EC 4.2.1.11
   D-Glycerate 2-phosphate ⇌ H2O + Phosphoenolpyruvate  (cytosol)
   Genes: k79_126_27

18. Pyruvate kinase, EC 2.7.1.40
   ADP + H+ + Phosphoenolpyruvate → ATP + Pyruvate  (cytosol)
   Genes: k79_17_6 or k79_39_13

19. L-lactate dehydrogenase, EC 1.1.1.27
   L-Lactate + Nicotinamide adenine dinucleotide ⇌ H+ + Nicotinamide adenine dinucleotide - reduced + Pyruvate  (cytosol)
   Genes: k79_68_33 or k79_68_73 or k79_77_94

20. Pyruvate dehydrogenase, EC 1.2.1.51, 1.2.4.1, 1.8.1.4, 2.3.1.12
   Coenzyme A + Nicotinamide adenine dinucleotide + Pyruvate → Acetyl-CoA + CO2 + Nicotinamide adenine dinucleotide - reduced  (cytosol)
   Genes: k79_17_60 or k79_74_43

21. Pyruvate-ferredoxin oxidoreductase, EC 1.2.7.1, 1.2.7.11
   Coenzyme A + 2 Oxidized ferredoxin + Pyruvate → Acetyl-CoA + CO2 + 2 Reduced ferredoxin + H+  (cytosol)
   Genes: k79_61_23

22. Phosphoenolpyruvate synthase, EC 2.7.9.2
   ATP + H2O + Pyruvate → AMP + 2 H+ + Phosphoenolpyruvate + Phosphate  (cytosol)
   Genes: k79_39_23

23. Glucose-1-phosphatase, EC 3.1.3.10
   D-Glucose 1-phosphate + H2O → D-Glucose + Phosphate  (cytosol)
   Genes: k79_100_37

24. Glucose-1-phosphatase, EC 3.1.3.10
   D-Glucose 1-phosphate + H2O → D-Glucose + Phosphate  (periplasm)
   Genes: k79_99_72

25. Glucose-1-phosphate adenylyltransferase, EC 2.7.7.27
   ATP + D-Glucose 1-phosphate + H+ → ADPglucose + Diphosphate  (cytosol)
   Genes: k79_22_14 or k79_61_24 or k79_74_18 or k79_74_19

26. Glucokinase/hexokinase (glc-A)
   ATP + Alpha D-glucose → ADP + Alpha-D-glucose 6 phosphate + H+  (cytosol)
   Genes: k79_18_24 or k79_71_1

27. Phosphoglucomutase, EC 5.4.2.2, 5.4.2.5
   D-Glucose 1-phosphate ⇌ Alpha-D-glucose 6 phosphate  (cytosol)
   Genes: k79_3_9

28. Phosphoglycerate mutase, EC 5.4.2.1, 5.4.2.11, 5.4.2.12
   D-Glycerate 2-phosphate ⇌ 3-Phospho-D-glycerate  (cytosol)
   Genes: k79_126_26 or k79_49_4

29. 1,4-alpha-glucan branching enzyme (glycogen -> bglycogen), EC 2.4.1.18
   Glycogen C6H10O5 → Branching glycogen  (cytosol)
   Genes: k79_61_5 or k79_74_20

30. Glycogen debranching enzyme (bglycogen -> glycogen), EC 2.4.1.18
   Branching glycogen → Glycogen C6H10O5  (cytosol)
   Genes: k79_49_66 or k79_61_5